B_longum_NCC2705 (cumbof/muODE): chitin derivatives degradation
Organism: an organism or community that the file does not name
3 reactions and 3 genes.

- ATP + GLUM -> H+ + ADP + D-Glucosamine phosphate in the cytosol. ATP:D-glucosamine 6-phosphotransferase (EC 2.7.1.1, 2.7.1.2), encoded by NC_004307_2_1710 or NC_004307_2_48.
- H2O + D-Glucosamine phosphate -> NH3 + D-fructose-6-phosphate in the cytosol. D-glucosamine-6-phosphate aminohydrolase (ketol isomerizing) (EC 3.5.99.6), encoded by NC_004307_2_188.
- H2O + D-Glucosamine phosphate -> NH3 + 6-O-phosphonato-beta-D-fructofuranose in the cytosol. D-glucosamine-6-phosphate aminohydrolase (ketol isomerizing) (EC 3.5.99.6), encoded by NC_004307_2_188.